A KEGG organism pathway
Organism: Paenibacillus sp. E222 (Prokaryotes > Bacteria > Bacilli > Paenibacillus)
The steps and any description are KEGG's general ones. This genome's genes are matched to them by orthology.

Genes:
  secD (HW560_12395): (GenBank) protein translocase subunit SecD [K03072]
  secE (HW560_09200): (GenBank) preprotein translocase subunit SecE [K03073]
  secG (HW560_04460): (GenBank) preprotein translocase subunit SecG [K03075]
  secY (HW560_09375): (GenBank) preprotein translocase subunit SecY [K03076]
  yajC (HW560_12370): (GenBank) preprotein translocase subunit YajC [K03210]
  yidC (HW560_05410): (GenBank) membrane protein insertase YidC [K03217]
  yidC (HW560_25115): (GenBank) membrane protein insertase YidC [K03217]
  secA (HW560_08840): (GenBank) preprotein translocase subunit SecA [K03070; EC 7.4.2.8]
  HW560_20560: accessory Sec system translocase SecA2 [K03070; EC 7.4.2.8]
  ftsY (HW560_27145): (GenBank) signal recognition particle-docking protein FtsY [K03110]
  ffh (HW560_27130): (GenBank) signal recognition particle protein [K03106; EC 3.6.5.4]
  HW560_31745: twin-arginine translocase TatA/TatE family subunit [K03116]
  tatC (HW560_31740): (GenBank) twin-arginine translocase subunit TatC [K03118]

The pathway described above: Bacterial secretion system - Paenibacillus sp. E222
KEGG pathway pezz03070
Class: Environmental Information Processing > Membrane transport

Gram-negative bacteria secrete a wide range of proteins whose functions include biogenesis of organelles, such as pilli and flagella, nutrient acquisition, virulence, and efflux of drugs and other toxins. Six distinct secretion systems have been shown to mediate protein export through the inner and outer membranes of Gram-negative bacteria. These pathways are highly conserved throughout the Gram-negative bacterial species. In Gram-positive bacteria, secreted proteins are commonly translocated across the single membrane by the Sec pathway or the two-arginine (Tat) pathway.
